One subsystem of unknown_taxon_SEED_model (freiburgermsu/CommScores), a genome-scale metabolic model of an organism or community that the file does not name: 16 reactions and 30 genes.
The model file names no subsystems; reactions are grouped by the subsystem or pathway that their identifiers have in BiGG, VMH, KEGG or MetaCyc, so a group may be only a fragment of its pathway.

1. UTP:D-Tagatose 6-phosphate 1-phosphotransferase, EC 2.7.1.11
   UTP + D-Tagatose 6-phosphate => UDP + H+ + D-Tagatose 1,6-biphosphate  (cytosol)
   Genes: EA_S1_assembly.RAST.CDS.4328 or EA_S1_assembly.RAST.CDS.4328_mRNA

2. ATP:D-tagatose-6-phosphate 1-phosphotransferase, EC 2.7.1.11, 2.7.1.144, 2.7.1.56
   ATP + D-Tagatose 6-phosphate <=> ADP + H+ + D-Tagatose 1,6-biphosphate  (cytosol)
   Genes: EA_S1_assembly.RAST.CDS.4328 or EA_S1_assembly.RAST.CDS.4328_mRNA

3. ITP:D-Tagatose 6-phosphate 1-phosphotransferase, EC 2.7.1.11
   ITP + D-Tagatose 6-phosphate <=> H+ + IDP + D-Tagatose 1,6-biphosphate  (cytosol)
   Genes: EA_S1_assembly.RAST.CDS.4328 or EA_S1_assembly.RAST.CDS.4328_mRNA

4. D tagatose 1 6 bisphosphate D glyceraldehyde 3 phosphate lyase glycerone phosphate forming, EC 4.1.2.40
   D-Tagatose 1,6-biphosphate <=> Glycerone-phosphate + Glyceraldehyde3-phosphate  (cytosol)
   Genes: (EA_S1_assembly.RAST.CDS.334 or EA_S1_assembly.RAST.CDS.334_mRNA) or (EA_S1_assembly.RAST.CDS.327 or EA_S1_assembly.RAST.CDS.327_mRNA)

5. 2 dehydro 3 deoxy D galactonate 6 phosphate D glyceraldehyde 3 phosphate lyase pyruvate forming, EC 4.1.2.21, 4.1.2.55
   2-Dehydro-3-deoxy-D-galactonate 6-phosphate <=> Pyruvate + Glyceraldehyde3-phosphate  (cytosol)
   Genes: EA_S1_assembly.RAST.CDS.3309 or EA_S1_assembly.RAST.CDS.3309_mRNA

6. CTP:D-Tagatose 6-phosphate 1-phosphotransferase, EC 2.7.1.11
   CTP + D-Tagatose 6-phosphate => H+ + CDP + D-Tagatose 1,6-biphosphate  (cytosol)
   Genes: EA_S1_assembly.RAST.CDS.4328 or EA_S1_assembly.RAST.CDS.4328_mRNA

7. D-Galactonate hydro-lyase, EC 4.2.1.6
   D-Galactonate => H2O + 2-Dehydro-3-deoxy-D-galactonate  (cytosol)
   Genes: EA_S1_assembly.RAST.CDS.3310 or EA_S1_assembly.RAST.CDS.3310_mRNA

8. ATP:2-dehydro-3-deoxy-galactonokinase, EC 2.7.1.178, 2.7.1.58
   ATP + 2-Dehydro-3-deoxy-D-galactonate => ADP + H+ + 2-Dehydro-3-deoxy-D-galactonate 6-phosphate  (cytosol)
   Genes: EA_S1_assembly.RAST.CDS.3308 or EA_S1_assembly.RAST.CDS.3308_mRNA

9. UDPglucose 4-epimerase, EC 5.1.3.2
   UDP-glucose <=> UDP-galactose  (cytosol)
   Genes: EA_S1_assembly.RAST.CDS.4452 or EA_S1_assembly.RAST.CDS.4452_mRNA

10. UDPglucose:alpha-D-galactose-1-phosphate uridylyltransferase, EC 2.7.7.12
   UDP-glucose + D-Galactose 1-phosphate <=> UDP-galactose + Glucose-1-phosphate  (cytosol)
   Genes: EA_S1_assembly.RAST.CDS.4453 or EA_S1_assembly.RAST.CDS.4453_mRNA

11. N-Acetyl-D-galactosamine 6-phosphate amidohydrolase, EC 3.5.1.25
   H2O + N-Acetyl-D-galactosamine 6-phosphate <=> Acetate + D-Galactosamine 6-phosphate  (cytosol)
   Genes: (EA_S1_assembly.RAST.CDS.1049 or EA_S1_assembly.RAST.CDS.1049_mRNA or EA_S1_assembly.RAST.CDS.1917 or EA_S1_assembly.RAST.CDS.1917_mRNA or EA_S1_assembly.RAST.CDS.3196 or EA_S1_assembly.RAST.CDS.3196_mRNA) or (EA_S1_assembly.RAST.CDS.332 or EA_S1_assembly.RAST.CDS.332_mRNA)

12. Lactose galactohydrolase, EC 3.2.1.108, 3.2.1.23
   H2O + LACT <=> Galactose + ALPHA-D-GLUCOSE  (cytosol)
   Genes: EA_S1_assembly.RAST.CDS.2295 or EA_S1_assembly.RAST.CDS.2295_mRNA

13. ATP:D-galactose 1-phosphotransferase, EC 2.7.1.6
   ATP + Galactose => ADP + H+ + D-Galactose 1-phosphate  (cytosol)
   Genes: EA_S1_assembly.RAST.CDS.4454 or EA_S1_assembly.RAST.CDS.4454_mRNA

14. UTP alpha D galactose 1 phosphate uridylyltransferase, EC 2.7.7.10
   UTP + D-Galactose 1-phosphate => PPi + UDP-galactose  (cytosol)
   Genes: EA_S1_assembly.RAST.CDS.4453 or EA_S1_assembly.RAST.CDS.4453_mRNA

15. ATP:D-galactose 1-phosphotransferase, EC 2.7.1.6
   ATP + alpha-D-Galactose <=> ADP + H+ + D-Galactose 1-phosphate  (cytosol)
   Genes: EA_S1_assembly.RAST.CDS.4454 or EA_S1_assembly.RAST.CDS.4454_mRNA

16. D galactose 1 epimerase
   Galactose <=> alpha-D-Galactose  (cytosol)
   Genes: EA_S1_assembly.RAST.CDS.4455 or EA_S1_assembly.RAST.CDS.4455_mRNA

Subsystem: Galactose metabolism